GCF_964249895.1 (pascalaldo/bigg_models_data): Exchange and demand reactions
Organism: an organism or community that the file does not name
4 reactions.

Boundary reactions, extracellular space, both ways: Acetoacetate; Myo-Inositol; Propanoyl phosphate.

Boundary reactions, cytosol, leaves the system: Siroheme.